MAG9 (Sahak212/metabolic_models): stearate biosynthesis II (bacteria and plants)
Organism: an organism or community that the file does not name
88 reactions and 7 genes.

- ATP + CoA + Butyrate => PPi + H+ + AMP + Butyryl-CoA in the cytosol. Butanoate:CoA ligase (AMP-forming) (EC 6.2.1.2, 6.2.1.3), encoded by contig_201_pilon_pilon_773560_771998.
- ATP + CoA + Palmitate => PPi + H+ + AMP + Palmitoyl-CoA in the cytosol. Palmitate:CoA ligase (AMP-forming) (EC 6.2.1.2, 6.2.1.3), encoded by contig_201_pilon_pilon_773560_771998.
- ATP + CoA + fa1 => PPi + AMP + fa1coa in the cytosol. FACOAL140(ISO) (EC 6.2.1.2, 6.2.1.3), encoded by contig_201_pilon_pilon_773560_771998.
- ATP + CoA + fa4 => PPi + AMP + fa4coa in the cytosol. FACOAL150(anteiso) (EC 6.2.1.2, 6.2.1.3), encoded by contig_201_pilon_pilon_773560_771998.
- ATP + CoA + fa3 => PPi + AMP + fa3coa in the cytosol. FACOAL150(ISO) (EC 6.2.1.2, 6.2.1.3), encoded by contig_201_pilon_pilon_773560_771998.
- ATP + CoA + fa6 => PPi + AMP + fa6coa in the cytosol. FACOAL160(ISO) (EC 6.2.1.2, 6.2.1.3), encoded by contig_201_pilon_pilon_773560_771998.
- ATP + CoA + fa12 => PPi + AMP + fa12coa in the cytosol. FACOAL170(anteiso) (EC 6.2.1.2, 6.2.1.3), encoded by contig_201_pilon_pilon_773560_771998.
- ATP + CoA + fa11 => PPi + AMP + fa11coa in the cytosol. FACOAL170(ISO) (EC 6.2.1.2, 6.2.1.3), encoded by contig_201_pilon_pilon_773560_771998.
- H+ + NADH + But-2-enoyl-[acyl-carrier protein] => NAD + Butyryl-ACP in the cytosol. Butyryl-[acyl-carrier protein]:malonyl-CoA C-acyltransferase(decarboxylating, oxoacyl- and enoyl-reducing) (EC 1.3.1.9), encoded by contig_201_pilon_pilon_773542_772019 or contig_201_pilon_pilon_734694_735593.
- H+ + Butyryl-ACP + Malonyl-acyl-carrierprotein- => CO2 + 3-Oxohexanoyl-[acp] + ACP in the cytosol. butyryl-[acyl-carrier protein]:malonyl-[acyl-carrier-protein] C-acyltransferase (decarboxylating) (EC 2.3.1.179, 2.3.1.41), encoded by contig_201_pilon_pilon_773542_772019 or contig_201_pilon_pilon_737302_738534 or contig_201_pilon_pilon_733702_734673.
- NADP + D-3-Hydroxyhexanoyl-[acp] <=> H+ + NADPH + 3-Oxohexanoyl-[acp] in the cytosol. (3R)-3-Hydroxyhexanoyl-[acyl-carrier-protein]:NADP+ oxidoreductase (EC 2.3.1.86), encoded by contig_201_pilon_pilon_773542_772019 or contig_201_pilon_pilon_736558_737271.
- H+ + NADH + (2E)-Dodecenoyl-[acp] => NAD + Dodecanoyl-ACP in the cytosol. Dodecanoyl-[acyl-carrier protein]:malonyl-CoA C-acyltransferase(decarboxylating, oxoacyl- and enoyl-reducing) (EC 1.3.1.9), encoded by contig_201_pilon_pilon_773542_772019 or contig_201_pilon_pilon_734694_735593.
- H+ + Dodecanoyl-ACP + Malonyl-acyl-carrierprotein- => CO2 + 3-oxotetradecanoyl-acp + ACP in the cytosol. dodecanoyl-[acyl-carrier-protein]:malonyl-[acyl-carrier-protein] C-acyltransferase (decarboxylating) (EC 2.3.1.179, 2.3.1.41), encoded by contig_201_pilon_pilon_773542_772019 or contig_201_pilon_pilon_737302_738534 or contig_201_pilon_pilon_733702_734673.
- NADP + HMA <=> H+ + NADPH + 3-oxotetradecanoyl-acp in the cytosol. (3R)-3-Hydroxytetradecanoyl-[acyl-carrier-protein]:NADP+ oxidoreductase (EC 2.3.1.86), encoded by contig_201_pilon_pilon_773542_772019 or contig_201_pilon_pilon_736558_737271.
- H2O + Dodecanoyl-ACP => H+ + ACP + ddca in the cytosol. Dodecanoyl-[acyl-carrier-protein] hydrolase (EC 3.1.2.21), encoded by contig_422_pilon_pilon_206083_208284.
- ATP + CoA + ddca => PPi + H+ + AMP + Lauroyl-CoA in the cytosol. acyl-coenzyme A ligase (EC 6.2.1.2, 6.2.1.3), encoded by contig_201_pilon_pilon_773560_771998.
- D-3-Hydroxyhexanoyl-[acp] <=> H2O + (2E)-Hexenoyl-[acp] in the cytosol. (3R)-3-Hydroxybutanoyl-[acyl-carrier-protein] hydro-lyase (EC 2.3.1.86), encoded by contig_201_pilon_pilon_773542_772019.
- H+ + NADH + (2E)-Hexenoyl-[acp] => NAD + Hexanoyl-ACP in the cytosol. Hexanoyl-[acyl-carrier protein]:malonyl-CoA C-acyltransferase(decarboxylating, oxoacyl- and enoyl-reducing) (EC 1.3.1.9), encoded by contig_201_pilon_pilon_773542_772019 or contig_201_pilon_pilon_734694_735593.
- H+ + Hexanoyl-ACP + Malonyl-acyl-carrierprotein- => CO2 + 3-oxooctanoyl-acp + ACP in the cytosol. hexanoyl-[acyl-carrier protein]:malonyl-[acyl-carrier-protein] C-acyltransferase (decarboxylating) (EC 2.3.1.179, 2.3.1.41), encoded by contig_201_pilon_pilon_773542_772019 or contig_201_pilon_pilon_737302_738534 or contig_201_pilon_pilon_733702_734673.
- NADP + (R)-3-Hydroxyoctanoyl-[acyl-carrier protein] <=> H+ + NADPH + 3-oxooctanoyl-acp in the cytosol. (3R)-3-Hydroxyoctanoyl-[acyl-carrier-protein]:NADP+ oxidoreductase (EC 2.3.1.86), encoded by contig_201_pilon_pilon_773542_772019 or contig_201_pilon_pilon_736558_737271.
- R-3-hydroxypalmitoyl-acyl-carrierprotein- <=> H2O + (2E)-Hexadecenoyl-[acp] in the cytosol. (3R)-3-Hydroxypalmitoyl-[acyl-carrier-protein] hydro-lyase (EC 2.3.1.86), encoded by contig_201_pilon_pilon_773542_772019.
- H+ + NADH + (2E)-Hexadecenoyl-[acp] => NAD + hexadecanoyl-acp in the cytosol. Hexadecanoyl-[acyl-carrier protein]:malonyl-CoA C-acyltransferase(decarboxylating, oxoacyl- and enoyl-reducing) (EC 1.3.1.9), encoded by contig_201_pilon_pilon_773542_772019 or contig_201_pilon_pilon_734694_735593.
- H+ + NADH + (2E)-Hexadecenoyl-[acp] => NAD + Palmitoyl-ACP in the cytosol. trans hexadecenoyl-[acp] reductase (EC 1.3.1.9), encoded by contig_201_pilon_pilon_734694_735593.
- H+ + Malonyl-acyl-carrierprotein- + Palmitoyl-ACP => CO2 + ACP + 3-Oxooctadecanoyl-[acyl-carrier protein] in the cytosol. 3-oxoacyl-[acyl-carrier-protein] synthase (n-C18:0) (EC 2.3.1.179, 2.3.1.41), encoded by contig_201_pilon_pilon_737302_738534.
- H+ + NADPH + 3-Oxooctadecanoyl-[acyl-carrier protein] <=> NADP + R-3-Hydroxyoctadecanoyl-acyl-carrierprotein- in the cytosol. 3-oxoacyl-[acyl-carrier-protein] reductase (n-C18:0) (EC 1.1.1.100), encoded by contig_201_pilon_pilon_736558_737271.
- (R)-3-Hydroxyoctanoyl-[acyl-carrier protein] => H2O + (2E)-Octenoyl-[acp] in the cytosol. (3R)-3-Hydroxybutanoyl-[acyl-carrier-protein] hydro-lyase (EC 2.3.1.86), encoded by contig_201_pilon_pilon_773542_772019.
- H+ + NADH + (2E)-Octenoyl-[acp] => NAD + Octanoyl-ACP in the cytosol. Octanoyl-[acyl-carrier protein]:malonyl-CoA C-acyltransferase(decarboxylating, oxoacyl- and enoyl-reducing) (EC 1.3.1.9), encoded by contig_201_pilon_pilon_773542_772019 or contig_201_pilon_pilon_734694_735593.
- H+ + Octanoyl-ACP + Malonyl-acyl-carrierprotein- => CO2 + 3-oxodecanoyl-acp + ACP in the cytosol. Octanoyl-[acyl-carrier protein]:malonyl-[acyl-carrier-protein] C-acyltransferase (decarboxylating) (EC 2.3.1.179, 2.3.1.41), encoded by contig_201_pilon_pilon_773542_772019 or contig_201_pilon_pilon_737302_738534 or contig_201_pilon_pilon_733702_734673.
- H+ + NADPH + 3-oxodecanoyl-acp => NADP + (R)-3-Hydroxydecanoyl-[acyl-carrier protein] in the cytosol. (3R)-3-Hydroxydecanoyl-[acyl-carrier-protein]:NADP+ oxidoreductase (EC 2.3.1.86), encoded by contig_201_pilon_pilon_773542_772019 or contig_201_pilon_pilon_736558_737271.
- (R)-3-Hydroxydecanoyl-[acyl-carrier protein] <=> H2O + (2E)-Decenoyl-[acp] in the cytosol. (3R)-3-Hydroxybutanoyl-[acyl-carrier-protein] hydro-lyase (EC 2.3.1.86), encoded by contig_201_pilon_pilon_773542_772019.
- H+ + NADH + (2E)-Decenoyl-[acp] => NAD + Decanoyl-ACP in the cytosol. Decanoyl-[acyl-carrier protein]:malonyl-CoA C-acyltransferase(decarboxylating, oxoacyl- and enoyl-reducing) (EC 1.3.1.9), encoded by contig_201_pilon_pilon_773542_772019 or contig_201_pilon_pilon_734694_735593.
- H+ + Decanoyl-ACP + Malonyl-acyl-carrierprotein- => CO2 + 3-oxododecanoyl-acp + ACP in the cytosol. Decanoyl-[acyl-carrier protein]:malonyl-[acyl-carrier-protein] C-acyltransferase (decarboxylating) (EC 2.3.1.179, 2.3.1.41), encoded by contig_201_pilon_pilon_773542_772019 or contig_201_pilon_pilon_737302_738534 or contig_201_pilon_pilon_733702_734673.
- NADP + D-3-Hydroxydodecanoyl-[acp] <=> H+ + NADPH + 3-oxododecanoyl-acp in the cytosol. (3R)-3-Hydroxydodecanoyl-[acyl-carrier-protein]:NADP+ oxidoreductase (EC 2.3.1.86), encoded by contig_201_pilon_pilon_773542_772019 or contig_201_pilon_pilon_736558_737271.
- H2O + Decanoyl-ACP => H+ + ACP + Decanoate in the cytosol. fatty-acyl-ACP hydrolase (EC 3.1.2.14), no gene assigned.
- ATP + CoA + Decanoate => PPi + H+ + AMP + Decanoyl-CoA in the cytosol. fatty-acid--CoA ligase (decanoate), peroxisomal (EC 6.2.1.2, 6.2.1.3), encoded by contig_201_pilon_pilon_773560_771998.
- H2O + Octanoyl-ACP => H+ + ACP + octanoate in the cytosol. fatty-acyl-ACP hydrolase (EC 3.1.2.14), no gene assigned.
- ATP + CoA + octanoate => PPi + H+ + AMP + Octanoyl-CoA in the cytosol. octanoyl-CoA ligase (EC 6.2.1.2, 6.2.1.3), encoded by contig_201_pilon_pilon_773560_771998.
- HMA <=> H2O + (2E)-Tetradecenoyl-[acp] in the cytosol. (3R)-3-Hydroxypalmitoyl-[acyl-carrier-protein] hydro-lyase (EC 2.3.1.86), encoded by contig_201_pilon_pilon_773542_772019.
- H+ + NADH + (2E)-Tetradecenoyl-[acp] => NAD + Myristoyl-ACP in the cytosol. Tetradecanoyl-[acyl-carrier protein]:malonyl-CoA C-acyltransferase(decarboxylating, oxoacyl- and enoyl-reducing) (EC 1.3.1.9), encoded by contig_201_pilon_pilon_773542_772019 or contig_201_pilon_pilon_734694_735593.
- H+ + Myristoyl-ACP + Malonyl-acyl-carrierprotein- => CO2 + 3-oxohexadecanoyl-acp + ACP in the cytosol. Tetradecanoyl-[acyl-carrier protein]:malonyl-[acyl-carrier-protein] C-acyltransferase (decarboxylating) (EC 2.3.1.179, 2.3.1.41), encoded by contig_201_pilon_pilon_773542_772019 or contig_201_pilon_pilon_737302_738534 or contig_201_pilon_pilon_733702_734673.
- NADP + R-3-hydroxypalmitoyl-acyl-carrierprotein- <=> H+ + NADPH + 3-oxohexadecanoyl-acp in the cytosol. (3R)-3-Hydroxypalmitoyl-[acyl-carrier-protein]:NADP+ oxidoreductase (EC 2.3.1.86), encoded by contig_201_pilon_pilon_773542_772019 or contig_201_pilon_pilon_736558_737271.
- H2O + Myristoyl-ACP => H+ + ACP + Myristic acid in the cytosol. fatty-acyl-ACP hydrolase (EC 3.1.2.14), no gene assigned.
- ATP + CoA + Myristic acid => PPi + H+ + AMP + Myristoyl-CoA in the cytosol. acyl-coenzyme A ligase (EC 6.2.1.2, 6.2.1.3), encoded by contig_201_pilon_pilon_773560_771998.
- NADP + (R)-3-Hydroxybutanoyl-[acyl-carrier protein] <=> H+ + NADPH + Acetoacetyl-ACP in the cytosol. (3R)-3-Hydroxybutanoyl-[acyl-carrier protein]:NADP+ oxidoreductase (EC 2.3.1.86), encoded by contig_201_pilon_pilon_773542_772019 or contig_201_pilon_pilon_736558_737271.
- H+ + NADH + trans-2,3-Dehydroacyl-[acyl-carrier protein] => NAD + Acyl-[acyl-carrier protein] in the cytosol. acyl-[acyl-carrier-protein]:NAD+ oxidoreductase (EC 1.3.1.9), encoded by contig_201_pilon_pilon_734694_735593.
- H+ + NADH + (2E)-Octadecenoyl-[acp] => NAD + Stearoyl-[acyl-carrier protein] in the cytosol. rxn07579 (EC 1.3.1.9), encoded by contig_201_pilon_pilon_734694_735593.
- H2O + Stearoyl-[acyl-carrier protein] => H+ + ACP + ocdca in the cytosol. RXN-9548 (EC 3.1.2.14), no gene assigned.
- ATP + CoA + ocdca => PPi + H+ + AMP + strcoa in the cytosol. acyl-coenzyme A ligase (EC 6.2.1.2, 6.2.1.3), encoded by contig_201_pilon_pilon_773560_771998.
- H+ + Malonyl-acyl-carrierprotein- + cis-dec-3-enoyl-[acyl-carrier protein] => CO2 + ACP + 3-oxo-cis-dodec-5-enoyl-[acyl-carrier protein] in the cytosol. 3-oxoacyl-[acyl-carrier-protein] synthase (n-C12:1) (EC 2.3.1.179, 2.3.1.41), encoded by contig_201_pilon_pilon_737302_738534.
- H+ + NADPH + 3-oxo-cis-dodec-5-enoyl-[acyl-carrier protein] <=> NADP + (R)-3-hydroxy-cis-dodec-5-enoyl-[acyl-carrier protein] in the cytosol. 3-oxoacyl-[acyl-carrier-protein] reductase (n-C12:1) (EC 1.1.1.100), encoded by contig_201_pilon_pilon_736558_737271.
- H+ + NADH + trans-3-cis-5-dodecenoyl-[acyl-carrier protein] <=> NAD + cis-dodec-5-enoyl-[acyl-carrier protein] in the cytosol. enoyl-[acyl-carrier-protein] reductase (NADH) (n-C12:1) (EC 1.3.1.9), encoded by contig_201_pilon_pilon_734694_735593.
- H+ + Malonyl-acyl-carrierprotein- + cis-dodec-5-enoyl-[acyl-carrier protein] => CO2 + ACP + 3-oxo-cis-myristol-7-eoyl-[acyl-carrier protein] in the cytosol. 3-oxoacyl-[acyl-carrier-protein] synthase (n-C14:1) (EC 2.3.1.179, 2.3.1.41), encoded by contig_201_pilon_pilon_737302_738534.
- H+ + NADPH + 3-oxo-cis-myristol-7-eoyl-[acyl-carrier protein] <=> NADP + (R)-3-hydroxy-cis-myristol-7-eoyl-[acyl-carrier protein] in the cytosol. 3-oxoacyl-[acyl-carrier-protein] reductase (n-C14:1) (EC 1.1.1.100), encoded by contig_201_pilon_pilon_736558_737271.
- H+ + NADH + trans-3-cis-7-myristoleoyl-[acyl-carrier protein] <=> NAD + Tetradecenoyl-ACP in the cytosol. enoyl-[acyl-carrier-protein] reductase (NADH) (n-C14:1) (EC 1.3.1.9), encoded by contig_201_pilon_pilon_734694_735593.
- H+ + Malonyl-acyl-carrierprotein- + Tetradecenoyl-ACP => CO2 + ACP + 3-oxo-cis-palm-9-eoyl-[acyl-carrier protein] in the cytosol. 3-oxoacyl-[acyl-carrier-protein] synthase (n-C16:1) (EC 2.3.1.179, 2.3.1.41), encoded by contig_201_pilon_pilon_737302_738534.
- H+ + NADPH + 3-oxo-cis-palm-9-eoyl-[acyl-carrier protein] <=> NADP + (R)-3-hydroxy-cis-palm-9-eoyl-[acyl-carrier protein] in the cytosol. 3-oxoacyl-[acyl-carrier-protein] reductase (n-C16:1) (EC 1.1.1.100), encoded by contig_201_pilon_pilon_736558_737271.
- H+ + NADH + trans-3-cis-9-palmitoleoyl-[acyl-carrier protein] <=> NAD + Hexadecenoyl-ACP in the cytosol. enoyl-[acyl-carrier-protein] reductase (NADH) (n-C16:1) (EC 1.3.1.9), encoded by contig_201_pilon_pilon_734694_735593.
- H+ + Malonyl-acyl-carrierprotein- + Hexadecenoyl-ACP => CO2 + ACP + 3-oxo-cis-vacc-11-enoyl-[acyl-carrier protein] in the cytosol. 3-oxoacyl-[acyl-carrier-protein] synthase (n-C18:1) (EC 2.3.1.179, 2.3.1.41), encoded by contig_201_pilon_pilon_737302_738534.
- H+ + NADPH + 3-oxo-cis-vacc-11-enoyl-[acyl-carrier protein] <=> NADP + (R)-3-hydroxy-cis-vacc-11-enoyl-[acyl-carrier protein] in the cytosol. 3-oxoacyl-[acyl-carrier-protein] reductase (n-C18:1) (EC 1.1.1.100), encoded by contig_201_pilon_pilon_736558_737271.
- H+ + NADH + trans-3-cis-11-vacceoyl-[acyl-carrier protein] <=> NAD + Octadecenoyl-ACP in the cytosol. enoyl-[acyl-carrier-protein] reductase (NADH) (n-C18:1) (EC 1.3.1.9), encoded by contig_201_pilon_pilon_734694_735593.
- ATP [cytosol] + CoA [cytosol] + H+ [extracellular space] + Decanoate [extracellular space] => PPi [cytosol] + 2 H+ [cytosol] + AMP [cytosol] + Decanoyl-CoA [cytosol]. fatty-acid-CoA ligase (decanoate transport via vectoral Co-A coupling) (EC 6.2.1.2, 6.2.1.3), encoded by contig_201_pilon_pilon_773560_771998.
- ATP [cytosol] + CoA [cytosol] + H+ [extracellular space] + ddca [extracellular space] => PPi [cytosol] + 2 H+ [cytosol] + AMP [cytosol] + Lauroyl-CoA [cytosol]. fatty-acid-CoA ligase (dodecanoate transport via vectoral Co-A coupling) (EC 6.2.1.2, 6.2.1.3), encoded by contig_201_pilon_pilon_773560_771998.
- ATP [cytosol] + CoA [cytosol] + H+ [extracellular space] + Myristic acid [extracellular space] => PPi [cytosol] + 2 H+ [cytosol] + AMP [cytosol] + Myristoyl-CoA [cytosol]. fatty-acid-CoA ligase (tetradecanoate transport via vectoral Co-A coupling) (EC 6.2.1.2, 6.2.1.3), encoded by contig_201_pilon_pilon_773560_771998.
- ATP [cytosol] + CoA [cytosol] + H+ [extracellular space] + tetradecenoate [extracellular space] => PPi [cytosol] + H+ [cytosol] + AMP [cytosol] + Tetradecenoyl-CoA [cytosol]. fatty-acid-CoA ligase (tetradecenoate transport via vectoral Co-A coupling) (EC 6.2.1.2, 6.2.1.3), encoded by contig_201_pilon_pilon_773560_771998.
- ATP [cytosol] + CoA [cytosol] + H+ [extracellular space] + Palmitate [extracellular space] => PPi [cytosol] + 2 H+ [cytosol] + AMP [cytosol] + Palmitoyl-CoA [cytosol]. fatty-acid-CoA ligase (hexadecanoate transport via vectoral Co-A coupling) (EC 6.2.1.2, 6.2.1.3), encoded by contig_201_pilon_pilon_773560_771998.
- ATP [cytosol] + CoA [cytosol] + H+ [extracellular space] + hexadecenoate [extracellular space] => PPi [cytosol] + H+ [cytosol] + AMP [cytosol] + Hexadecenoyl-CoA [cytosol]. fatty-acid-CoA ligase (hexadecenoate transport via vectoral Co-A coupling) (EC 6.2.1.2, 6.2.1.3), encoded by contig_201_pilon_pilon_773560_771998.
- ATP [cytosol] + CoA [cytosol] + H+ [extracellular space] + ocdca [extracellular space] => PPi [cytosol] + 2 H+ [cytosol] + AMP [cytosol] + strcoa [cytosol]. fatty-acid-CoA ligase (octadecanoate transport via vectoral Co-A coupling) (EC 6.2.1.2, 6.2.1.3), encoded by contig_201_pilon_pilon_773560_771998.
- ATP [cytosol] + CoA [cytosol] + H+ [extracellular space] + octadecenoate [extracellular space] => PPi [cytosol] + H+ [cytosol] + AMP [cytosol] + Octadecenoyl-CoA [cytosol]. fatty-acid-CoA ligase (octadecenoate transport via vectoral Co-A coupling) (EC 6.2.1.2, 6.2.1.3), encoded by contig_201_pilon_pilon_773560_771998.
- ATP [cytosol] + CoA [cytosol] + H+ [extracellular space] + Hexanoate [extracellular space] => PPi [cytosol] + 2 H+ [cytosol] + AMP [cytosol] + Hexanoyl-CoA [cytosol]. fatty-acid-CoA ligase (hexanoate transport via vectoral Co-A coupling) (EC 6.2.1.2, 6.2.1.3), encoded by contig_201_pilon_pilon_773560_771998.
- ATP [cytosol] + CoA [cytosol] + H+ [extracellular space] + octanoate [extracellular space] => PPi [cytosol] + 2 H+ [cytosol] + AMP [cytosol] + Octanoyl-CoA [cytosol]. fatty-acid-CoA ligase (octanoate transport via vectoral Co-A coupling) (EC 6.2.1.2, 6.2.1.3), encoded by contig_201_pilon_pilon_773560_771998.
- ATP + CoA + octadecynoate => PPi + AMP + Octadecynoyl-CoA in the cytosol. fatty-acid--CoA ligase (octadecynoate) (EC 6.2.1.2, 6.2.1.3), encoded by contig_201_pilon_pilon_773560_771998.
- H2O + Octadecanoyl-ACP => H+ + ACP + ocdca in the cytosol. fatty-acyl-ACP hydrolase (EC 3.1.2.14), no gene assigned.
- ATP + CoA + Fatty acid (Iso-C16:1) <=> PPi + H+ + AMP + Iso-C16:1 CoA in the cytosol. fatty-acid--CoA ligase (Iso-C16:1) (EC 6.2.1.2, 6.2.1.3), encoded by contig_201_pilon_pilon_773560_771998.
- ATP + CoA + Fatty acid (Anteiso-C17:1) <=> PPi + H+ + AMP + Anteiso-C17:1 CoA in the cytosol. fatty-acid--CoA ligase (anteiso-C17:1) (EC 6.2.1.2, 6.2.1.3), encoded by contig_201_pilon_pilon_773560_771998.
- ATP + CoA + Fatty acid (Iso-C17:1) <=> PPi + H+ + AMP + Iso-C17:1 CoA in the cytosol. fatty-acid--CoA ligase (Iso-C17:1) (EC 6.2.1.2, 6.2.1.3), encoded by contig_201_pilon_pilon_773560_771998.
- ATP + CoA + fa1 => PPi + AMP + Iso-C14:0 CoA in the cytosol. fatty-acid--CoA ligase (Iso-C14:0) (EC 6.2.1.2, 6.2.1.3), encoded by contig_201_pilon_pilon_773560_771998.
- ATP + CoA + fa4 => PPi + AMP + Anteiso-C15:0 CoA in the cytosol. fatty-acid--CoA ligase (anteiso-C15:0) (EC 6.2.1.2, 6.2.1.3), encoded by contig_201_pilon_pilon_773560_771998.
- ATP + CoA + fa3 => PPi + AMP + Iso-C15:0 CoA in the cytosol. fatty-acid--CoA ligase (Iso-C15:0) (EC 6.2.1.2, 6.2.1.3), encoded by contig_201_pilon_pilon_773560_771998.
- ATP + CoA + fa6 => PPi + AMP + Iso-C16:0 CoA in the cytosol. fatty-acid--CoA ligase (Iso-C16:0) (EC 6.2.1.2, 6.2.1.3), encoded by contig_201_pilon_pilon_773560_771998.
- ATP + CoA + fa11 => PPi + AMP + Iso-C17:0 CoA in the cytosol. fatty-acid--CoA ligase (Iso-C17:0) (EC 6.2.1.2, 6.2.1.3), encoded by contig_201_pilon_pilon_773560_771998.
- ATP + CoA + Oleate => PPi + H+ + AMP + cis-octadec-9-enoyl-coa in the cytosol. acyl coa transferase (c18:1(c9)) (EC 6.2.1.2, 6.2.1.3), encoded by contig_201_pilon_pilon_773560_771998.
- 12 H+ + 8 NADPH + 4 Malonyl-acyl-carrierprotein- + Iso-C6:0 ACP => 4 H2O + 4 CO2 + 8 NADP + 4 ACP + Iso-C14:0 ACP in the cytosol. b-ketoacyl synthetase (Iso-C14:0) (EC 2.3.1.179, 2.3.1.41), encoded by contig_201_pilon_pilon_737302_738534.
- 12 H+ + 8 NADPH + 4 Malonyl-acyl-carrierprotein- + Iso-C7:0 ACP => 4 H2O + 4 CO2 + 8 NADP + 4 ACP + iso-C15:0 ACP in the cytosol. b-ketoacyl synthetase (Iso-C15:0) (EC 2.3.1.179, 2.3.1.41), encoded by contig_201_pilon_pilon_737302_738534.
- 15 H+ + 10 NADPH + 5 Malonyl-acyl-carrierprotein- + Fatty Acid (n-C5:0 ACP) => 5 H2O + 5 CO2 + 10 NADP + 5 ACP + pentadecanoyl-ACP (n-C15:0ACP) in the cytosol. b-ketoacyl synthetase (C15:0) (EC 2.3.1.179, 2.3.1.41), encoded by contig_201_pilon_pilon_737302_738534.
- 15 H+ + 10 NADPH + 5 Malonyl-acyl-carrierprotein- + Iso-C6:0 ACP => 5 H2O + 5 CO2 + 10 NADP + 5 ACP + Iso-C16:0 ACP in the cytosol. b-ketoacyl synthetase (Iso-C16:0) (EC 2.3.1.179, 2.3.1.41), encoded by contig_201_pilon_pilon_737302_738534.
- 18 H+ + 12 NADPH + 6 Malonyl-acyl-carrierprotein- + Fatty Acid (n-C5:0 ACP) => 6 H2O + 6 CO2 + 12 NADP + 6 ACP + heptadecanoyl-ACP (n-C17:0ACP) in the cytosol. b-ketoacyl synthetase (C17:0) (EC 2.3.1.179, 2.3.1.41), encoded by contig_201_pilon_pilon_737302_738534.
- H+ + Malonyl-acyl-carrierprotein- => CO2 + Acetyl-ACP in the cytosol. MALONYL-ACPDECARBOX-RXN (EC 2.3.1.179, 2.3.1.41), encoded by contig_201_pilon_pilon_737302_738534.
- H+ + Malonyl-acyl-carrierprotein- + Acetyl-ACP => CO2 + Acetoacetyl-ACP + ACP in the cytosol. Acyl-[acyl-carrier-protein]:malonyl-[acyl-carrier-protein] C-acyltransferase (decarboxylating) (EC 2.3.1.179, 2.3.1.41), encoded by contig_201_pilon_pilon_773542_772019 or contig_201_pilon_pilon_737302_738534 or contig_201_pilon_pilon_733702_734673.